Purine metabolism in Homo sapiens
Subsystem of blankName (saracardoso/Metabolic_Models), a genome-scale metabolic model of Homo sapiens. It holds 104 reactions and 138 genes.

1. MAR03998, EC 3.6.1.5, 3.6.1.6
   ADP + H2O => AMP + H+ + Pi  (cytosol)
   Genes: ENTPD2 or ENTPD1 or ENTPD3 or CANT1 or ENTPD5 or ENTPD8 or ENTPD4 or ENTPD6
   Evidence: PMID 11278936 Closed in the default model.

2. MAR04000, EC 4.6.1.1, 4.6.1.2
   ATP => cAMP + PPi  (cytosol)
   Genes: (GUCY1B1 and GUCY1A1) or GUCY2C or ADCY2 or GUCY2F or ADCY7 or ADCY4 or GUCY2D or ADCY3 or ADCY10 or GUCY1A2 or ADCY8 or NPR2 or ADCY9 or ADCY1 or NPR1 or ADCY5 or ADCY6
   Evidence: PMID 10966920, 15659711

3. MAR04014, EC 3.1.4.17
   cAMP + H2O => AMP + H+  (cytosol)
   Genes: PDE4A or PDE8A or PDE6C or PDE4C or PDE10A or PDE8B or PDE4D or PDE1A or PDE1B or PDE11A or PDE6A or PDE6B or IL18BP or PDE5A or PDE6H or PDE3B or PDE1C or PDE6D or PDE9A or PDE7B or PDE3A or PDE4B or PDE6G or PDE2A or PDE7A
   Evidence: PMID 10441464, 11368177, 14604994, 17324123, 3007144 Closed in the default model.

4. MAR04002, EC 2.7.4.3
   2 ADP <=> AMP + ATP  (cytosol)
   Genes: AK2 or AK6 or AK1 or AK7 or AK3 or AK5 or AK9 or AK4 or AK8 or TAF9
   Evidence: PMID 16798851, 1969292, 211388, 6182143, 6244157

5. MAR04004, EC 2.7.4.3
   2 ADP => AMP + ATP  (mitochondria)
   Genes: AK2 or AK6 or AK1 or AK7 or AK3 or AK5 or AK9 or AK4 or AK8 or TAF9
   Evidence: PMID 16798851, 1969292, 211388, 6182143, 6244157 Closed in the default model.

6. MAR04010, EC 3.1.3.5
   AMP + H2O => adenosine + Pi  (cytosol)
   Genes: ACP3 or NT5C2 or NT5C1A or NT5C3A or NT5C or NT5E or NT5C3B or RBAK or NT5C1B or NT5M or NT5C1B-RDH14
   Evidence: PMID 1550832 Closed in the default model.

7. MAR04012, EC 2.7.1.20, 2.7.1.74
   adenosine + ATP => ADP + AMP + H+  (cytosol)
   Genes: ADK or DCK
   Evidence: PMID 132087, 3030413, 6315069

8. MAR04481, EC 3.5.4.4
   adenosine + H2O => inosine + NH3  (cytosol)
   Genes: ADA2 or ADA
   Evidence: PMID 15016824

9. MAR04574, EC 2.4.2.1
   inosine + Pi => hypoxanthine + ribose-1-phosphate  (cytosol)
   Genes: PNP
   Evidence: PMID 2301, 37803 Closed in the default model.

10. MAR04418, EC 2.4.2.8
   IMP + PPi <=> hypoxanthine + PRPP  (cytosol)
   Genes: HPRT1
   Evidence: PMID 16861950

11. MAR04519, EC 1.17.1.4
   H2O + hypoxanthine + NAD+ => H+ + NADH + xanthine  (cytosol)
   Genes: XDH
   Evidence: PMID 2713424, 8248161 Closed in the default model.

12. MAR04646, EC 1.17.1.4
   H2O + NAD+ + xanthine => H+ + NADH + urate  (cytosol)
   Genes: XDH
   Evidence: PMID 11246119, 12632927 Closed in the default model.

13. MAR06602, EC 1.11.1.7
   H2O2 + urate => alloxan + 2 H+ + urea  (cytosol)
   Genes: PRDX6 or EPX or PXDN or PXDNL or LPO
   Evidence: PMID 10600166 Closed in the default model.

14. MAR06611, EC 1.7.3.3
   H2O + O2 + urate <=> 5-hydroxyisourate + H2O2  (cytosol)

15. MAR06610
   5-hydroxyisourate + H2O => allantoin + CO2  (cytosol)
   Evidence: PMID 8248161, 11342423

16. RE2591C, EC 2.5.1.18
   urate => H+ + urate radical  (cytosol)
   Evidence: PMID 8325534 Closed in the default model.

17. MAR06605
   H2O + urate radical => hydroxide + urate  (cytosol)
   Evidence: PMID 8325534 Closed in the default model.

18. MAR06606
   ascorbate + urate radical => monodehydroascorbate + urate  (cytosol)
   Evidence: PMID 8325534 Closed in the default model.

19. MAR06607
   H2O + urate radical => hydroxyl radical + urate  (cytosol) Closed in the default model.

20. MAR04649, EC 1.17.3.2
   H2O + O2 + xanthine => H2O2 + urate  (cytosol)
   Genes: XDH
   Evidence: PMID 16087479, 1643670, 16756494, 18600557, 8343533

21. MAR04663, EC 2.4.2.1
   Pi + xanthosine <=> ribose-1-phosphate + xanthine  (cytosol)
   Genes: PNP
   Evidence: PMID 2301, 37803

22. MAR04651, EC 2.4.2.15, 2.4.2.1
   guanosine + Pi <=> guanine + ribose-1-phosphate  (cytosol)
   Genes: PNP
   Evidence: PMID 2301, 37803

23. MAR04452, EC 2.4.2.8
   GMP + PPi <=> guanine + PRPP  (cytosol)
   Genes: HPRT1
   Evidence: PMID 15178494, 17081813, 7402756

24. MAR04518, EC 3.5.4.3
   guanine + H2O => NH3 + xanthine  (cytosol)
   Genes: GDA
   Evidence: PMID 10348987, 14342518, 16742482, 4821397, 4822729, 950009 Closed in the default model.

25. MAR04664, EC 2.4.2.22
   PRPP + xanthine => PPi + xanthosine-5-phosphate  (cytosol)
   Genes: HPRT1

26. MAR04046, EC 6.3.5.2
   ATP + glutamine + H2O + xanthosine-5-phosphate => AMP + glutamate + GMP + 2 H+ + PPi  (cytosol)
   Genes: GMPS
   Evidence: PMID 3436958, 6260205, 8089153

27. MAR04020, EC 2.7.4.8
   ADP + GDP <=> ATP + GMP  (cytosol)
   Genes: GUK1
   Evidence: PMID 8663313

28. MAR04419, EC 1.7.1.7
   GMP + H+ + NADPH => IMP + NADP+ + NH3  (cytosol)
   Genes: GMPR2 or GMPR
   Evidence: PMID 12009299, 12669231 Closed in the default model.

29. MAR04038, EC 3.5.4.10
   FAICAR <=> H2O + IMP  (cytosol)
   Genes: ATIC
   Evidence: PMID 8567683, 9332377

30. MAR04040, EC 1.1.1.205
   H2O + IMP + NAD+ => H+ + NADH + xanthosine-5-phosphate  (cytosol)
   Genes: IMPDH1 or IMPDH2
   Evidence: PMID 4371273

31. MAR04453, EC 6.3.4.1
   ATP + NH3 + xanthosine-5-phosphate => AMP + GMP + H+ + PPi  (cytosol)
   Genes: GMPS
   Evidence: PMID 6260205, 6698284, 7559506, 7706277, 8089153

32. MAR04449, EC 3.1.3.5
   GMP + H2O => guanosine + Pi  (cytosol)
   Genes: ACP3 or NT5C2 or NT5C1A or NT5C3A or NT5C or NT5E or NT5C3B or RBAK or NT5C1B or NT5M or NT5C1B-RDH14
   Evidence: PMID 10899995 Closed in the default model.

33. MAR04705, EC 3.1.3.5
   H2O + xanthosine-5-phosphate => Pi + xanthosine  (cytosol)
   Genes: ACP3 or NT5C2 or NT5C1A or NT5C3A or NT5C or NT5E or NT5C3B or RBAK or NT5C1B or NT5M or NT5C1B-RDH14
   Evidence: PMID 11690631, 17405878, 6284244, 7999131 Closed in the default model.

34. MAR04042, EC 6.3.4.4
   aspartate + GTP + IMP => adenylosuccinate + GDP + 2 H+ + Pi  (cytosol)
   Genes: ADSS2 or ADSS1
   Evidence: PMID 1592113

35. MAR04412, EC 4.3.2.2
   AMP + fumarate <=> adenylosuccinate  (cytosol)
   Genes: TNRC6B or ADSL
   Evidence: PMID 1872474

36. MAR04417, EC 3.1.3.5
   H2O + IMP => inosine + Pi  (cytosol)
   Genes: ACP3 or NT5C2 or NT5C1A or NT5C3A or NT5C or NT5E or NT5C3B or RBAK or NT5C1B or NT5M or NT5C1B-RDH14
   Evidence: PMID 11690631, 7999131 Closed in the default model.

37. Insosine Kinase
   ATP + inosine => ADP + H+ + IMP  (cytosol) Closed in the default model.

38. MAR04603, EC 2.4.2.1, 2.4.2.4
   2-deoxy-D-ribose-1-phosphate + guanine <=> deoxyguanosine + Pi  (cytosol)
   Genes: TYMP or PNP
   Evidence: PMID 2301, 37803

39. MAR04600, EC 2.7.1.113
   ATP + deoxyguanosine => ADP + dGMP + H+  (cytosol)
   Genes: DGUOK
   Evidence: PMID 15748706

40. MAR04602, EC 3.1.3.5
   dGMP + H2O => deoxyguanosine + Pi  (cytosol)
   Genes: ACP3 or NT5C2 or NT5C1A or NT5C3A or NT5C or NT5E or NT5C3B or RBAK or NT5C1B or NT5M or NT5C1B-RDH14
   Evidence: PMID 11690631, 17405878, 6284244, 7999131 Closed in the default model.

41. MAR05353, EC 2.7.4.8
   ADP + dGDP <=> ATP + dGMP  (cytosol)
   Genes: GUK1
   Evidence: PMID 164875, 211390, 3024975, 4307347, 5552394

42. MAR04085, EC 2.4.2.7
   AMP + PPi <=> adenine + PRPP  (cytosol)
   Genes: APRT
   Evidence: PMID 6778226, 692402

43. MAR04695, EC 2.4.2.1, 2.4.2.4
   2-deoxy-D-ribose-1-phosphate + adenine <=> deoxyadenosine + Pi  (cytosol)
   Genes: TYMP or PNP
   Evidence: PMID 2301, 37803

44. MAR04694, EC 3.5.4.4
   deoxyadenosine + H2O => deoxyinosine + NH3  (cytosol)
   Genes: ADA2 or ADA
   Evidence: PMID 12381379, 4625871, 9388

45. MAR04709, EC 2.4.2.1, 2.4.2.4
   2-deoxy-D-ribose-1-phosphate + hypoxanthine <=> deoxyinosine + Pi  (cytosol)
   Genes: TYMP or PNP
   Evidence: PMID 2301, 37803

46. MAR09797
   adenine + H2O => hypoxanthine + NH3  (cytosol) Closed in the default model.

47. MAR04520, EC 1.17.3.2
   H2O + hypoxanthine + O2 => H2O2 + xanthine  (cytosol)
   Genes: XDH
   Evidence: PMID 11993848, 1643670, 3010873, 8343533

48. MAR04406, EC 2.4.2.14
   glutamine + H2O + PRPP => 5-phosphoribosylamine + glutamate + PPi  (cytosol)
   Genes: PPAT
   Evidence: PMID 447621, 8380692

49. MAR04799, EC 6.3.4.13
   5-phosphoribosylamine + ATP + glycine => ADP + GAR + H+ + Pi  (cytosol)
   Genes: GART
   Evidence: PMID 8299947

50. Adenosine Kinase
   adenosine + GTP => AMP + GDP + H+  (cytosol)
   Evidence: PMID 16816105, 17403938 Closed in the default model.

51. Adenosine Kinase
   adenosine + dGTP => AMP + dGDP + H+  (cytosol)
   Evidence: PMID 16816105, 17403938 Closed in the default model.

52. MAR04573, EC 2.7.1.40
   dGDP + H+ + PEP => dGTP + pyruvate  (cytosol)
   Genes: PKM or PKLR
   Evidence: PMID 1009117, 7154942

53. MAR04570, EC 2.7.4.6
   ADP + dGTP => ATP + dGDP  (cytosol)
   Genes: NME1-NME2 or NME3 or NME4 or NME5 or NME7 or NME6 or NME1 or NME2
   Evidence: PMID 11768308, 2546816, 2832402 Closed in the default model.

54. MAR04081, EC 3.1.3.5
   AMP + H2O => adenosine + Pi  (extracellular)
   Genes: ACP3 or NT5C2 or NT5C1A or NT5C3A or NT5C or NT5E or NT5C3B or RBAK or NT5C1B or NT5M or NT5C1B-RDH14
   Evidence: PMID 1550832 Closed in the default model.

55. MAR04482, EC 3.5.4.4
   adenosine + H2O => inosine + NH3  (extracellular)
   Genes: ADA2 or ADA
   Evidence: PMID 15016824

56. MAR04082, EC 3.1.3.5
   AMP + H2O => adenosine + Pi  (mitochondria)
   Genes: ACP3 or NT5C2 or NT5C1A or NT5C3A or NT5C or NT5E or NT5C3B or RBAK or NT5C1B or NT5M or NT5C1B-RDH14
   Evidence: PMID 1550832 Closed in the default model.

57. MAR04022, EC 4.6.1.1, 4.6.1.2
   GTP => cGMP + PPi  (cytosol)
   Genes: (GUCY1B1 and GUCY1A1) or GUCY2C or ADCY2 or GUCY2F or ADCY7 or ADCY4 or GUCY2D or ADCY3 or ADCY10 or GUCY1A2 or ADCY8 or NPR2 or ADCY9 or ADCY1 or NPR1 or ADCY5 or ADCY6
   Evidence: PMID 11952099

58. MAR04048, EC 3.1.4.17, 3.1.4.35
   cGMP + H2O => GMP + H+  (cytosol)
   Genes: PDE4A or PDE8A or PDE6C or PDE4C or PDE10A or PDE8B or PDE4D or PDE1A or PDE1B or PDE11A or PDE6A or PDE6B or IL18BP or PDE5A or PDE6H or PDE3B or PDE1C or PDE6D or PDE9A or PDE7B or PDE3A or PDE4B or PDE6G or PDE2A or PDE7A
   Evidence: PMID 14604994 Closed in the default model.

59. MAR04080, EC 3.5.4.17, 3.5.4.6
   AMP + H2O => IMP + NH3  (cytosol)
   Genes: AMPD2 or AMPD1 or AMPD3
   Evidence: PMID 12482028, 7034783 Closed in the default model.

60. MAR04086, EC 2.4.2.7
   AMP + PPi <=> adenine + PRPP  (extracellular)
   Genes: APRT
   Evidence: PMID 6778226, 692402

61. MAR04134, EC 3.6.1.5, 3.6.1.6, 3.6.1.42
   GDP + H2O => GMP + H+ + Pi  (extracellular)
   Genes: ENTPD2 or ENTPD1 or ENTPD3 or CANT1 or ENTPD5 or ENTPD8 or ENTPD4 or ENTPD6
   Evidence: PMID 8529670

62. MAR04450, EC 3.1.3.5
   GMP + H2O => guanosine + Pi  (extracellular)
   Genes: ACP3 or NT5C2 or NT5C1A or NT5C3A or NT5C or NT5E or NT5C3B or RBAK or NT5C1B or NT5M or NT5C1B-RDH14
   Evidence: PMID 10899995

63. MAR04135, EC 2.7.4.8
   ADP + GDP <=> ATP + GMP  (mitochondria)
   Genes: GUK1
   Evidence: PMID 8663313

64. MAR04451, EC 2.7.1.73
   ADP + GMP + H+ => ATP + guanosine  (mitochondria)

65. MAR04168, EC 3.6.1.19, 3.6.1.8
   GTP + H2O => GMP + H+ + PPi  (cytosol)
   Genes: ITPA
   Evidence: PMID 11278832, 4310599

66. MAR04171, EC 2.7.1.40
   GDP + H+ + PEP => GTP + pyruvate  (cytosol)
   Genes: PKM or PKLR
   Evidence: PMID 1009117, 7154942

67. MAR04290, EC 3.6.1.5
   H2O + ITP => H+ + IDP + Pi  (extracellular)
   Genes: ENTPD1 or ENTPD3 or ENTPD8
   Evidence: PMID 15652174, 16752921, 17095758 Closed in the default model.

68. MAR04486, EC 2.7.1.1
   glucose + ITP => glucose-6-phosphate + H+ + IDP  (cytosol)
   Genes: HKDC1 or HK1 or HK2 or HK3
   Evidence: PMID 16906315, 7061426, 7150652, 8717435 Closed in the default model.

69. MAR04291, EC 2.7.4.6
   ADP + ITP <=> ATP + IDP  (cytosol)
   Genes: NME1-NME2 or NME3 or NME4 or NME5 or NME7 or NME6 or NME1 or NME2
   Evidence: PMID 11768308

70. MAR04488, EC 2.7.1.1
   fructose + ITP => fructose-6-phosphate + H+ + IDP  (cytosol)
   Genes: HKDC1 or HK1 or HK2 or HK3
   Evidence: PMID 16906315, 7061426, 7150652, 8717435 Closed in the default model.

71. MAR04492, EC 2.7.1.1
   ITP + mannose => H+ + IDP + mannose-6-phosphate  (cytosol)
   Genes: HKDC1 or HK1 or HK2 or HK3
   Evidence: PMID 16906315, 7061426, 7150652, 8717435 Closed in the default model.

72. MAR04495, EC 2.7.1.1
   glucosamine + ITP => glucosamine-6-phosphate + H+ + IDP  (cytosol)
   Genes: HKDC1 or HK1 or HK2 or HK3
   Evidence: PMID 16906315, 7061426, 7150652, 8717435

73. MAR04611, EC 1.17.4.1
   ATP + thioredoxin => dATP + H2O + oxidized thioredoxin  (cytosol)
   Genes: (RRM2B and TXN2 and RRM1 and RRM2) or (RRM2B and TXN and RRM1 and RRM2)
   Evidence: PMID 6121703, 8074691

74. MAR04487, EC 2.7.1.1
   dATP + glucose => dADP + glucose-6-phosphate + H+  (cytosol)
   Genes: HKDC1 or HK1 or HK2 or HK3
   Evidence: PMID 16906315, 7061426, 7150652, 8717435 Closed in the default model.

75. MAR04421, EC 2.7.1.40
   dADP + H+ + PEP => dATP + pyruvate  (cytosol)
   Genes: PKM or PKLR
   Evidence: PMID 1009117, 7154942

76. MAR04489, EC 2.7.1.1
   dATP + fructose => dADP + fructose-6-phosphate + H+  (cytosol)
   Genes: HKDC1 or HK1 or HK2 or HK3
   Evidence: PMID 16906315, 7061426, 7150652, 8717435 Closed in the default model.

77. MAR04480, EC 2.7.4.11, 2.7.4.3
   ADP + dADP <=> ATP + dAMP  (cytosol)
   Genes: AK2 or ACADVL or AK6 or ACOX3 or AK1 or ACADM or AK7 or AK3 or ACAD8 or AK5 or AK9 or AK4 or AK8 or ACAD9
   Evidence: PMID 11768308

78. MAR04632, EC 3.1.3.5
   dAMP + H2O => deoxyadenosine + Pi  (cytosol)
   Genes: ACP3 or NT5C2 or NT5C1A or NT5C3A or NT5C or NT5E or NT5C3B or RBAK or NT5C1B or NT5M or NT5C1B-RDH14
   Evidence: PMID 11690631, 17405878, 6284244, 7999131 Closed in the default model.

79. MAR04493, EC 2.7.1.1
   dATP + mannose => dADP + H+ + mannose-6-phosphate  (cytosol)
   Genes: HKDC1 or HK1 or HK2 or HK3
   Evidence: PMID 16906315, 7061426, 7150652, 8717435 Closed in the default model.

80. MAR04496, EC 2.7.1.1
   dATP + glucosamine => dADP + glucosamine-6-phosphate + H+  (cytosol)
   Genes: HKDC1 or HK1 or HK2 or HK3
   Evidence: PMID 16906315, 7061426, 7150652, 8717435 Closed in the default model.

81. MAR04044, EC 2.7.4.6
   ADP + dATP => ATP + dADP  (cytosol)
   Genes: NME1-NME2 or NME3 or NME4 or NME5 or NME7 or NME6 or NME1 or NME2
   Evidence: PMID 11768308 Closed in the default model.

82. MAR04612, EC 1.17.4.1
   ADP + thioredoxin => dADP + H2O + oxidized thioredoxin  (cytosol)
   Genes: (RRM2B and TXN2 and RRM1 and RRM2) or (RRM2B and TXN and RRM1 and RRM2)
   Evidence: PMID 6121703, 8074691

83. MAR04614, EC 1.17.4.1
   GTP + thioredoxin => dGTP + H2O + oxidized thioredoxin  (cytosol)
   Genes: (RRM2B and TXN2 and RRM1 and RRM2) or (RRM2B and TXN and RRM1 and RRM2)
   Evidence: PMID 6121703, 8074691

84. MAR04615, EC 1.17.4.1
   GDP + thioredoxin => dGDP + H2O + oxidized thioredoxin  (cytosol)
   Genes: (RRM2B and TXN2 and RRM1 and RRM2) or (RRM2B and TXN and RRM1 and RRM2)
   Evidence: PMID 6121703, 8074691

85. MAR04617, EC 1.17.4.1
   CTP + thioredoxin => dCTP + H2O + oxidized thioredoxin  (cytosol)
   Genes: (RRM2B and TXN2 and RRM1 and RRM2) or (RRM2B and TXN and RRM1 and RRM2)
   Evidence: PMID 6121703, 8074691

86. MAR04618, EC 1.17.4.1
   thioredoxin + UTP => dUTP + H2O + oxidized thioredoxin  (cytosol)
   Genes: (RRM2B and TXN2 and RRM1 and RRM2) or (RRM2B and TXN and RRM1 and RRM2)
   Evidence: PMID 6121703, 8074691

87. MAR04619, EC 1.17.4.1
   CDP + thioredoxin => dCDP + H2O + oxidized thioredoxin  (cytosol)
   Genes: (RRM2B and TXN2 and RRM1 and RRM2) or (RRM2B and TXN and RRM1 and RRM2)
   Evidence: PMID 6121703, 8074691

88. MAR04621, EC 1.17.4.1
   thioredoxin + UDP => dUDP + H2O + oxidized thioredoxin  (cytosol)
   Genes: (RRM2B and TXN2 and RRM1 and RRM2) or (RRM2B and TXN and RRM1 and RRM2)
   Evidence: PMID 6121703, 8074691

89. MAR04804, EC 4.1.1.21
   5-phosphoribosyl-4-carboxy-5-aminoimidazole + H+ <=> AIR + CO2  (cytosol)
   Genes: PAICS
   Evidence: PMID 4772278

90. MAR04808, EC 6.3.5.3
   ATP + glutamine + H2O + N-formyl-GAR => 5-phosphoribosylformylglycinamidine + ADP + glutamate + H+ + Pi  (cytosol)
   Genes: PFAS
   Evidence: PMID 6722784

91. MAR04802, EC 6.3.3.1
   5-phosphoribosylformylglycinamidine + ATP => ADP + AIR + 2 H+ + Pi  (cytosol)
   Genes: GART
   Evidence: PMID 4084560

92. MAR04810, EC 6.3.2.6
   5-phosphoribosyl-4-carboxy-5-aminoimidazole + aspartate + ATP => ADP + H+ + Pi + SAICAR  (cytosol)
   Genes: PAICS
   Evidence: PMID 17224163

93. MAR04812, EC 4.3.2.2
   AICAR + fumarate <=> SAICAR  (cytosol)
   Genes: TNRC6B or ADSL
   Evidence: PMID 1872474

94. MAR04814, EC 2.1.2.3
   10-formyl-THF + AICAR <=> FAICAR + THF  (cytosol)
   Genes: ATIC
   Evidence: PMID 11381136

95. MAR05301, EC 2.7.1.48
   GTP + uridine => GDP + H+ + UMP  (cytosol)
   Genes: UCK1 or UCK2 or UCKL1

96. MAR06603, EC 1.11.1.7
   H2O2 + urate => alloxan + 2 H+ + urea  (extracellular)
   Genes: PRDX6 or EPX or PXDN or PXDNL or LPO
   Evidence: PMID 10600166 Closed in the default model.

97. MAR07144, EC 3.6.1.13, 3.6.1.53
   ADP-ribose + H2O => AMP + 2 H+ + ribose-5-phosphate  (cytosol)
   Genes: TRPM2 or NUDT5 or ADPRM or NUDT9 Closed in the default model.

98. MAR08755, EC 1.17.3.2
   H2O + hypoxanthine + O2 => H2O2 + xanthine  (peroxisome)
   Genes: XDH Closed in the default model.

99. MAR04648, EC 1.17.1.4
   H2O + NAD+ + xanthine => H+ + NADH + urate  (peroxisome)
   Genes: XDH
   Evidence: PMID 11246119, 12632927 Closed in the default model.

100. MAR04650, EC 1.17.3.2
   H2O + O2 + xanthine => H2O2 + urate  (peroxisome)
   Genes: XDH
   Evidence: PMID 16087479, 1643670, 16756494, 18600557, 8343533 Closed in the default model.

101. MAR04016, EC 2.7.4.6
   ADP + GTP => ATP + GDP  (cytosol)
   Genes: NME1-NME2 or NME3 or NME4 or NME5 or NME7 or NME6 or NME1 or NME2
   Evidence: PMID 11768308 Closed in the default model.

102. MAR04018, EC 2.7.4.6
   ADP + GTP => ATP + GDP  (mitochondria)
   Genes: NME1-NME2 or NME3 or NME4 or NME5 or NME7 or NME6 or NME1 or NME2
   Evidence: PMID 11768308 Closed in the default model.

103. MAR04420, EC 2.7.4.6
   ADP + dATP => ATP + dADP  (mitochondria)
   Genes: NME1-NME2 or NME3 or NME4 or NME5 or NME7 or NME6 or NME1 or NME2
   Evidence: PMID 11768308 Closed in the default model.

104. MAR04572, EC 2.7.4.6
   ADP + dGTP => ATP + dGDP  (mitochondria)
   Genes: NME1-NME2 or NME3 or NME4 or NME5 or NME7 or NME6 or NME1 or NME2
   Evidence: PMID 11768308, 2546816, 2832402